Glycerophospholipid metabolism in Saccharomyces cerevisiae S288C (part 1 of 4)
Subsystem of The Consensus Genome-Scale Metabolic Model of Yeast (hongzhonglu/digital_cell_course), a genome-scale metabolic model of Saccharomyces cerevisiae S288C. It holds 342 reactions and 20 genes.

1. choline phosphate cytididyltransferase (r_0274), EC 2.7.7.15
   choline phosphate + CTP + H+ → CDP-choline + diphosphate  (cytoplasm)
   Genes: PCT1 [YGR202C]

2. glycerol-3-phosphate dehydrogenase (fad) (r_0490), EC 1.1.5.3
   FAD + glycerol 3-phosphate + H+ → dihydroxyacetone phosphate + FADH2  (mitochondrion)
   Genes: GUT2 [YIL155C]
   Note: model.S(606,384) curated (PR #222)

3. glycerol-3-phosphate dehydrogenase (NAD) (r_0491), EC 1.1.1.8
   dihydroxyacetone phosphate + H+ + NADH → glycerol 3-phosphate + NAD  (cytoplasm)
   Genes: GPD1 [YDL022W] or GPD2 [YOL059W]
   Evidence: PMID 8196651

4. phosphoethanolamine cytidyltransferase (r_0885), EC 2.7.7.14
   CTP + H+ + O-phosphoethanolamine → CDP-ethanolamine + diphosphate  (cytoplasm)
   Genes: ECT1 [YGR007W]

5. CDP-diacylglycerol synthase (1-16:0, 2-16:1), ER membrane (r_2432), EC 2.7.7.41
   H+ + phosphatidate (1-16:0, 2-16:1) + CTP ⇌ diphosphate + CDP-diacylglycerol (1-16:0, 2-16:1)  (endoplasmic reticulum membrane)
   Genes: CDS1 [YBR029C]
   Evidence: PMID 22345606

6. PS synthase (1-16:0, 2-16:1), ER membrane (r_2446), EC 2.7.8.8
   CDP-diacylglycerol (1-16:0, 2-16:1) + L-serine → 2 H+ + CMP + phosphatidyl-L-serine (1-16:0, 2-16:1)  (endoplasmic reticulum membrane)
   Genes: CHO1 [YER026C]
   Evidence: PMID 22345606
   Note: model.S(1281,1138) curated (PR #222)

7. CDP-diacylglycerol synthase (1-16:1, 2-16:1), ER membrane (r_2433), EC 2.7.7.41
   H+ + phosphatidate (1-16:1, 2-16:1) + CTP ⇌ diphosphate + CDP-diacylglycerol (1-16:1, 2-16:1)  (endoplasmic reticulum membrane)
   Genes: CDS1 [YBR029C]
   Evidence: PMID 22345606

8. PS synthase (1-16:1, 2-16:1), ER membrane (r_2447), EC 2.7.8.8
   CDP-diacylglycerol (1-16:1, 2-16:1) + L-serine → 2 H+ + CMP + phosphatidyl-L-serine (1-16:1, 2-16:1)  (endoplasmic reticulum membrane)
   Genes: CHO1 [YER026C]
   Evidence: PMID 22345606
   Note: model.S(1281,1139) curated (PR #222)

9. CDP-diacylglycerol synthase (1-18:0, 2-16:1), ER membrane (r_2434), EC 2.7.7.41
   H+ + phosphatidate (1-18:0, 2-16:1) + CTP ⇌ diphosphate + CDP-diacylglycerol (1-18:0, 2-16:1)  (endoplasmic reticulum membrane)
   Genes: CDS1 [YBR029C]
   Evidence: PMID 22345606

10. PS synthase (1-18:0, 2-16:1), ER membrane (r_2448), EC 2.7.8.8
   CDP-diacylglycerol (1-18:0, 2-16:1) + L-serine → 2 H+ + CMP + phosphatidyl-L-serine (1-18:0, 2-16:1)  (endoplasmic reticulum membrane)
   Genes: CHO1 [YER026C]
   Evidence: PMID 22345606
   Note: model.S(1281,1140) curated (PR #222)

11. CDP-diacylglycerol synthase (1-16:0, 2-18:1), ER membrane (r_2436), EC 2.7.7.41
   H+ + phosphatidate (1-16:0, 2-18:1) + CTP ⇌ diphosphate + CDP-diacylglycerol (1-16:0, 2-18:1)  (endoplasmic reticulum membrane)
   Genes: CDS1 [YBR029C]
   Evidence: PMID 22345606

12. PS synthase (1-16:0, 2-18:1), ER membrane (r_2450), EC 2.7.8.8
   CDP-diacylglycerol (1-16:0, 2-18:1) + L-serine → 2 H+ + CMP + phosphatidyl-L-serine (1-16:0, 2-18:1)  (endoplasmic reticulum membrane)
   Genes: CHO1 [YER026C]
   Evidence: PMID 22345606
   Note: model.S(1281,1142) curated (PR #222)

13. lysoPI acyltransferase (1-18:0, 2-16:1), ER membrane (r_2462), EC 2.3.-.-
   stearoyl-CoA + sn-2-acyl-1-lysophosphatidylinositol (16:1) ⇌ CoA + 1-phosphatidyl-1D-myo-inositol (1-18:0, 2-16:1)  (endoplasmic reticulum membrane)
   Genes: CST26 [YBR042C]
   Evidence: PMID 22345606

14. lysoPI acyltransferase (1-18:0, 2-18:1), ER membrane (r_2463), EC 2.3.-.-
   stearoyl-CoA + sn-2-acyl-1-lysophosphatidylinositol (18:1) ⇌ CoA + 1-phosphatidyl-1D-myo-inositol (1-18:0, 2-18:1)  (endoplasmic reticulum membrane)
   Genes: CST26 [YBR042C]
   Evidence: PMID 22345606

15. PS decarboxylase (1-16:0, 2-16:1), Golgi membrane (r_2472), EC 4.1.1.65
   phosphatidyl-L-serine (1-16:0, 2-16:1) → CO2 + phosphatidylethanolamine (1-16:0, 2-16:1)  (Golgi membrane)
   Genes: PSD2 [YGR170W]
   Evidence: PMID 22345606
   Note: model.S(1640,1164) curated (PR #222)

16. PS decarboxylase (1-16:1, 2-16:1), Golgi membrane (r_2473), EC 4.1.1.65
   phosphatidyl-L-serine (1-16:1, 2-16:1) → CO2 + phosphatidylethanolamine (1-16:1, 2-16:1)  (Golgi membrane)
   Genes: PSD2 [YGR170W]
   Evidence: PMID 22345606
   Note: model.S(1640,1165) curated (PR #222)

17. PS decarboxylase (1-18:0, 2-16:1), Golgi membrane (r_2474), EC 4.1.1.65
   phosphatidyl-L-serine (1-18:0, 2-16:1) → CO2 + phosphatidylethanolamine (1-18:0, 2-16:1)  (Golgi membrane)
   Genes: PSD2 [YGR170W]
   Evidence: PMID 22345606
   Note: model.S(1640,1166) curated (PR #222)

18. PS decarboxylase (1-18:1, 2-16:1), Golgi membrane (r_2475), EC 4.1.1.65
   phosphatidyl-L-serine (1-18:1, 2-16:1) → CO2 + phosphatidylethanolamine (1-18:1, 2-16:1)  (Golgi membrane)
   Genes: PSD2 [YGR170W]
   Evidence: PMID 22345606
   Note: model.S(1640,1167) curated (PR #222)

19. PS decarboxylase (1-16:0, 2-18:1), Golgi membrane (r_2476), EC 4.1.1.65
   phosphatidyl-L-serine (1-16:0, 2-18:1) → CO2 + phosphatidylethanolamine (1-16:0, 2-18:1)  (Golgi membrane)
   Genes: PSD2 [YGR170W]
   Evidence: PMID 22345606
   Note: model.S(1640,1168) curated (PR #222)

20. PS decarboxylase (1-16:1, 2-18:1), Golgi membrane (r_2477), EC 4.1.1.65
   phosphatidyl-L-serine (1-16:1, 2-18:1) → CO2 + phosphatidylethanolamine (1-16:1, 2-18:1)  (Golgi membrane)
   Genes: PSD2 [YGR170W]
   Evidence: PMID 22345606
   Note: model.S(1640,1169) curated (PR #222)

21. PS decarboxylase (1-18:0, 2-18:1), Golgi membrane (r_2478), EC 4.1.1.65
   phosphatidyl-L-serine (1-18:0, 2-18:1) → CO2 + phosphatidylethanolamine (1-18:0, 2-18:1)  (Golgi membrane)
   Genes: PSD2 [YGR170W]
   Evidence: PMID 22345606
   Note: model.S(1640,1170) curated (PR #222)

22. PS decarboxylase (1-18:1, 2-18:1), Golgi membrane (r_2479), EC 4.1.1.65
   phosphatidyl-L-serine (1-18:1, 2-18:1) → CO2 + phosphatidylethanolamine (1-18:1, 2-18:1)  (Golgi membrane)
   Genes: PSD2 [YGR170W]
   Evidence: PMID 22345606
   Note: model.S(1640,1171) curated (PR #222)

23. PS decarboxylase (1-16:0, 2-16:1), vacuolar membrane (r_2480), EC 4.1.1.65
   phosphatidyl-L-serine (1-16:0, 2-16:1) → CO2 + phosphatidylethanolamine (1-16:0, 2-16:1)  (vacuolar membrane)
   Genes: PSD2 [YGR170W]
   Evidence: PMID 22345606
   Note: model.S(1658,1172) curated (PR #222)

24. PS decarboxylase (1-16:1, 2-16:1), vacuolar membrane (r_2481), EC 4.1.1.65
   phosphatidyl-L-serine (1-16:1, 2-16:1) → CO2 + phosphatidylethanolamine (1-16:1, 2-16:1)  (vacuolar membrane)
   Genes: PSD2 [YGR170W]
   Evidence: PMID 22345606
   Note: model.S(1658,1173) curated (PR #222)

25. PS decarboxylase (1-18:0, 2-16:1), vacuolar membrane (r_2482), EC 4.1.1.65
   phosphatidyl-L-serine (1-18:0, 2-16:1) → CO2 + phosphatidylethanolamine (1-18:0, 2-16:1)  (vacuolar membrane)
   Genes: PSD2 [YGR170W]
   Evidence: PMID 22345606
   Note: model.S(1658,1174) curated (PR #222)

26. PS decarboxylase (1-18:1, 2-16:1), vacuolar membrane (r_2483), EC 4.1.1.65
   phosphatidyl-L-serine (1-18:1, 2-16:1) → CO2 + phosphatidylethanolamine (1-18:1, 2-16:1)  (vacuolar membrane)
   Genes: PSD2 [YGR170W]
   Evidence: PMID 22345606
   Note: model.S(1658,1175) curated (PR #222)

27. PS decarboxylase (1-16:0, 2-18:1), vacuolar membrane (r_2484), EC 4.1.1.65
   phosphatidyl-L-serine (1-16:0, 2-18:1) → CO2 + phosphatidylethanolamine (1-16:0, 2-18:1)  (vacuolar membrane)
   Genes: PSD2 [YGR170W]
   Evidence: PMID 22345606
   Note: model.S(1658,1176) curated (PR #222)

28. PS decarboxylase (1-16:1, 2-18:1), vacuolar membrane (r_2485), EC 4.1.1.65
   phosphatidyl-L-serine (1-16:1, 2-18:1) → CO2 + phosphatidylethanolamine (1-16:1, 2-18:1)  (vacuolar membrane)
   Genes: PSD2 [YGR170W]
   Evidence: PMID 22345606
   Note: model.S(1658,1177) curated (PR #222)

29. PS decarboxylase (1-18:0, 2-18:1), vacuolar membrane (r_2486), EC 4.1.1.65
   phosphatidyl-L-serine (1-18:0, 2-18:1) → CO2 + phosphatidylethanolamine (1-18:0, 2-18:1)  (vacuolar membrane)
   Genes: PSD2 [YGR170W]
   Evidence: PMID 22345606
   Note: model.S(1658,1178) curated (PR #222)

30. PS decarboxylase (1-18:1, 2-18:1), vacuolar membrane (r_2487), EC 4.1.1.65
   phosphatidyl-L-serine (1-18:1, 2-18:1) → CO2 + phosphatidylethanolamine (1-18:1, 2-18:1)  (vacuolar membrane)
   Genes: PSD2 [YGR170W]
   Evidence: PMID 22345606
   Note: model.S(1658,1179) curated (PR #222)

31. PE methyltransferase (1-16:0, 2-16:1), ER membrane (r_2488), EC 2.1.1.17, 2.1.1.71
   phosphatidylethanolamine (1-16:0, 2-16:1) + S-adenosyl-L-methionine → H+ + S-adenosyl-L-homocysteine + phosphatidyl-N-methylethanolamine (1-16:0, 2-16:1)  (endoplasmic reticulum membrane)
   Genes: CHO2 [YGR157W] or OPI3 [YJR073C]
   Evidence: PMID 22345606

32. phosphatidyl-N-methylethanolamine methyltransferase (1-16:0, 2-16:1), ER membrane (r_2496), EC 2.1.1.17, 2.1.1.71
   S-adenosyl-L-methionine + phosphatidyl-N-methylethanolamine (1-16:0, 2-16:1) → H+ + S-adenosyl-L-homocysteine + phosphatidyl-N,N-dimethylethanolamine (1-16:0, 2-16:1)  (endoplasmic reticulum membrane)
   Genes: OPI3 [YJR073C]
   Evidence: PMID 22345606

33. phosphatidyl-N,N-dimethylethanolamine methyltransferase (1-16:0, 2-16:1), ER membrane (r_2504), EC 2.1.1.17, 2.1.1.71
   S-adenosyl-L-methionine + phosphatidyl-N,N-dimethylethanolamine (1-16:0, 2-16:1) → H+ + S-adenosyl-L-homocysteine + phosphatidylcholine (1-16:0, 2-16:1)  (endoplasmic reticulum membrane)
   Genes: OPI3 [YJR073C]
   Evidence: PMID 22345606

34. PE methyltransferase (1-16:1, 2-16:1), ER membrane (r_2489), EC 2.1.1.17, 2.1.1.71
   S-adenosyl-L-methionine + phosphatidylethanolamine (1-16:1, 2-16:1) → H+ + S-adenosyl-L-homocysteine + phosphatidyl-N-methylethanolamine (1-16:1, 2-16:1)  (endoplasmic reticulum membrane)
   Genes: CHO2 [YGR157W] or OPI3 [YJR073C]
   Evidence: PMID 22345606

35. phosphatidyl-N-methylethanolamine methyltransferase (1-16:1, 2-16:1), ER membrane (r_2497), EC 2.1.1.17, 2.1.1.71
   S-adenosyl-L-methionine + phosphatidyl-N-methylethanolamine (1-16:1, 2-16:1) → H+ + S-adenosyl-L-homocysteine + phosphatidyl-N,N-dimethylethanolamine (1-16:1, 2-16:1)  (endoplasmic reticulum membrane)
   Genes: OPI3 [YJR073C]
   Evidence: PMID 22345606

36. phosphatidyl-N,N-dimethylethanolamine methyltransferase (1-16:1, 2-16:1), ER membrane (r_2505), EC 2.1.1.17, 2.1.1.71
   S-adenosyl-L-methionine + phosphatidyl-N,N-dimethylethanolamine (1-16:1, 2-16:1) → H+ + S-adenosyl-L-homocysteine + phosphatidylcholine (1-16:1, 2-16:1)  (endoplasmic reticulum membrane)
   Genes: OPI3 [YJR073C]
   Evidence: PMID 22345606

37. PE methyltransferase (1-18:0, 2-16:1), ER membrane (r_2490), EC 2.1.1.17, 2.1.1.71
   S-adenosyl-L-methionine + phosphatidylethanolamine (1-18:0, 2-16:1) → H+ + S-adenosyl-L-homocysteine + phosphatidyl-N-methylethanolamine (1-18:0, 2-16:1)  (endoplasmic reticulum membrane)
   Genes: CHO2 [YGR157W] or OPI3 [YJR073C]
   Evidence: PMID 22345606

38. phosphatidyl-N-methylethanolamine methyltransferase (1-18:0, 2-16:1), ER membrane (r_2498), EC 2.1.1.17, 2.1.1.71
   S-adenosyl-L-methionine + phosphatidyl-N-methylethanolamine (1-18:0, 2-16:1) → H+ + S-adenosyl-L-homocysteine + phosphatidyl-N,N-dimethylethanolamine (1-18:0, 2-16:1)  (endoplasmic reticulum membrane)
   Genes: OPI3 [YJR073C]
   Evidence: PMID 22345606

39. phosphatidyl-N,N-dimethylethanolamine methyltransferase (1-18:0, 2-16:1), ER membrane (r_2506), EC 2.1.1.17, 2.1.1.71
   S-adenosyl-L-methionine + phosphatidyl-N,N-dimethylethanolamine (1-18:0, 2-16:1) → H+ + S-adenosyl-L-homocysteine + phosphatidylcholine (1-18:0, 2-16:1)  (endoplasmic reticulum membrane)
   Genes: OPI3 [YJR073C]
   Evidence: PMID 22345606

40. PE methyltransferase (1-18:1, 2-16:1), ER membrane (r_2491), EC 2.1.1.17, 2.1.1.71
   S-adenosyl-L-methionine + phosphatidylethanolamine (1-18:1, 2-16:1) → H+ + S-adenosyl-L-homocysteine + phosphatidyl-N-methylethanolamine (1-18:1, 2-16:1)  (endoplasmic reticulum membrane)
   Genes: CHO2 [YGR157W] or OPI3 [YJR073C]
   Evidence: PMID 22345606

41. phosphatidyl-N-methylethanolamine methyltransferase (1-18:1, 2-16:1), ER membrane (r_2499), EC 2.1.1.17, 2.1.1.71
   S-adenosyl-L-methionine + phosphatidyl-N-methylethanolamine (1-18:1, 2-16:1) → H+ + S-adenosyl-L-homocysteine + phosphatidyl-N,N-dimethylethanolamine (1-18:1, 2-16:1)  (endoplasmic reticulum membrane)
   Genes: OPI3 [YJR073C]
   Evidence: PMID 22345606

42. phosphatidyl-N,N-dimethylethanolamine methyltransferase (1-18:1, 2-16:1), ER membrane (r_2507), EC 2.1.1.17, 2.1.1.71
   S-adenosyl-L-methionine + phosphatidyl-N,N-dimethylethanolamine (1-18:1, 2-16:1) → H+ + S-adenosyl-L-homocysteine + phosphatidylcholine (1-18:1, 2-16:1)  (endoplasmic reticulum membrane)
   Genes: OPI3 [YJR073C]
   Evidence: PMID 22345606

43. PE methyltransferase (1-16:0, 2-18:1), ER membrane (r_2492), EC 2.1.1.17, 2.1.1.71
   S-adenosyl-L-methionine + phosphatidylethanolamine (1-16:0, 2-18:1) → H+ + S-adenosyl-L-homocysteine + phosphatidyl-N-methylethanolamine (1-16:0, 2-18:1)  (endoplasmic reticulum membrane)
   Genes: CHO2 [YGR157W] or OPI3 [YJR073C]
   Evidence: PMID 22345606

44. phosphatidyl-N-methylethanolamine methyltransferase (1-16:0, 2-18:1), ER membrane (r_2500), EC 2.1.1.17, 2.1.1.71
   S-adenosyl-L-methionine + phosphatidyl-N-methylethanolamine (1-16:0, 2-18:1) → H+ + S-adenosyl-L-homocysteine + phosphatidyl-N,N-dimethylethanolamine (1-16:0, 2-18:1)  (endoplasmic reticulum membrane)
   Genes: OPI3 [YJR073C]
   Evidence: PMID 22345606

45. phosphatidyl-N,N-dimethylethanolamine methyltransferase (1-16:0, 2-18:1), ER membrane (r_2508), EC 2.1.1.17, 2.1.1.71
   S-adenosyl-L-methionine + phosphatidyl-N,N-dimethylethanolamine (1-16:0, 2-18:1) → H+ + S-adenosyl-L-homocysteine + phosphatidylcholine (1-16:0, 2-18:1)  (endoplasmic reticulum membrane)
   Genes: OPI3 [YJR073C]
   Evidence: PMID 22345606

46. PE methyltransferase (1-16:1, 2-18:1), ER membrane (r_2493), EC 2.1.1.17, 2.1.1.71
   S-adenosyl-L-methionine + phosphatidylethanolamine (1-16:1, 2-18:1) → H+ + S-adenosyl-L-homocysteine + phosphatidyl-N-methylethanolamine (1-16:1, 2-18:1)  (endoplasmic reticulum membrane)
   Genes: CHO2 [YGR157W] or OPI3 [YJR073C]
   Evidence: PMID 22345606

47. phosphatidyl-N-methylethanolamine methyltransferase (1-16:1, 2-18:1), ER membrane (r_2501), EC 2.1.1.17, 2.1.1.71
   S-adenosyl-L-methionine + phosphatidyl-N-methylethanolamine (1-16:1, 2-18:1) → H+ + S-adenosyl-L-homocysteine + phosphatidyl-N,N-dimethylethanolamine (1-16:1, 2-18:1)  (endoplasmic reticulum membrane)
   Genes: OPI3 [YJR073C]
   Evidence: PMID 22345606

48. phosphatidyl-N,N-dimethylethanolamine methyltransferase (1-16:1, 2-18:1), ER membrane (r_2509), EC 2.1.1.17, 2.1.1.71
   S-adenosyl-L-methionine + phosphatidyl-N,N-dimethylethanolamine (1-16:1, 2-18:1) → H+ + S-adenosyl-L-homocysteine + phosphatidylcholine (1-16:1, 2-18:1)  (endoplasmic reticulum membrane)
   Genes: OPI3 [YJR073C]
   Evidence: PMID 22345606

49. PE methyltransferase (1-18:0, 2-18:1), ER membrane (r_2494), EC 2.1.1.17, 2.1.1.71
   S-adenosyl-L-methionine + phosphatidylethanolamine (1-18:0, 2-18:1) → H+ + S-adenosyl-L-homocysteine + phosphatidyl-N-methylethanolamine (1-18:0, 2-18:1)  (endoplasmic reticulum membrane)
   Genes: CHO2 [YGR157W] or OPI3 [YJR073C]
   Evidence: PMID 22345606

50. phosphatidyl-N-methylethanolamine methyltransferase (1-18:0, 2-18:1), ER membrane (r_2502), EC 2.1.1.17, 2.1.1.71
   S-adenosyl-L-methionine + phosphatidyl-N-methylethanolamine (1-18:0, 2-18:1) → H+ + S-adenosyl-L-homocysteine + phosphatidyl-N,N-dimethylethanolamine (1-18:0, 2-18:1)  (endoplasmic reticulum membrane)
   Genes: OPI3 [YJR073C]
   Evidence: PMID 22345606

51. phosphatidyl-N,N-dimethylethanolamine methyltransferase (1-18:0, 2-18:1), ER membrane (r_2510), EC 2.1.1.17, 2.1.1.71
   S-adenosyl-L-methionine + phosphatidyl-N,N-dimethylethanolamine (1-18:0, 2-18:1) → H+ + S-adenosyl-L-homocysteine + phosphatidylcholine (1-18:0, 2-18:1)  (endoplasmic reticulum membrane)
   Genes: OPI3 [YJR073C]
   Evidence: PMID 22345606

52. PE methyltransferase (1-18:1, 2-18:1), ER membrane (r_2495), EC 2.1.1.17, 2.1.1.71
   S-adenosyl-L-methionine + phosphatidylethanolamine (1-18:1, 2-18:1) → H+ + S-adenosyl-L-homocysteine + phosphatidyl-N-methylethanolamine (1-18:1, 2-18:1)  (endoplasmic reticulum membrane)
   Genes: CHO2 [YGR157W] or OPI3 [YJR073C]
   Evidence: PMID 22345606

53. phosphatidyl-N-methylethanolamine methyltransferase (1-18:1, 2-18:1), ER membrane (r_2503), EC 2.1.1.17, 2.1.1.71
   S-adenosyl-L-methionine + phosphatidyl-N-methylethanolamine (1-18:1, 2-18:1) → H+ + S-adenosyl-L-homocysteine + phosphatidyl-N,N-dimethylethanolamine (1-18:1, 2-18:1)  (endoplasmic reticulum membrane)
   Genes: OPI3 [YJR073C]
   Evidence: PMID 22345606

54. phosphatidyl-N,N-dimethylethanolamine methyltransferase (1-18:1, 2-18:1), ER membrane (r_2511), EC 2.1.1.17, 2.1.1.71
   S-adenosyl-L-methionine + phosphatidyl-N,N-dimethylethanolamine (1-18:1, 2-18:1) → H+ + S-adenosyl-L-homocysteine + phosphatidylcholine (1-18:1, 2-18:1)  (endoplasmic reticulum membrane)
   Genes: OPI3 [YJR073C]
   Evidence: PMID 22345606

55. cholinephosphotransferase (1-16:0, 2-16:1), ER membrane (r_2528), EC 2.7.8.1, 2.7.8.2
   diglyceride (1-16:0, 2-16:1) + CDP-choline → H+ + CMP + phosphatidylcholine (1-16:0, 2-16:1)  (endoplasmic reticulum membrane)
   Genes: EPT1 [YHR123W] or CPT1 [YNL130C]
   Evidence: PMID 22345606

56. cholinephosphotransferase (1-16:1, 2-16:1), ER membrane (r_2529), EC 2.7.8.1, 2.7.8.2
   diglyceride (1-16:1, 2-16:1) + CDP-choline → H+ + CMP + phosphatidylcholine (1-16:1, 2-16:1)  (endoplasmic reticulum membrane)
   Genes: EPT1 [YHR123W] or CPT1 [YNL130C]
   Evidence: PMID 22345606

57. cholinephosphotransferase (1-18:0, 2-16:1), ER membrane (r_2530), EC 2.7.8.1, 2.7.8.2
   diglyceride (1-18:0, 2-16:1) + CDP-choline → H+ + CMP + phosphatidylcholine (1-18:0, 2-16:1)  (endoplasmic reticulum membrane)
   Genes: EPT1 [YHR123W] or CPT1 [YNL130C]
   Evidence: PMID 22345606

58. cholinephosphotransferase (1-18:1, 2-16:1), ER membrane (r_2531), EC 2.7.8.1, 2.7.8.2
   diglyceride (1-18:1, 2-16:1) + CDP-choline → H+ + CMP + phosphatidylcholine (1-18:1, 2-16:1)  (endoplasmic reticulum membrane)
   Genes: EPT1 [YHR123W] or CPT1 [YNL130C]
   Evidence: PMID 22345606

59. cholinephosphotransferase (1-16:0, 2-18:1), ER membrane (r_2532), EC 2.7.8.1, 2.7.8.2
   diglyceride (1-16:0, 2-18:1) + CDP-choline → H+ + CMP + phosphatidylcholine (1-16:0, 2-18:1)  (endoplasmic reticulum membrane)
   Genes: EPT1 [YHR123W] or CPT1 [YNL130C]
   Evidence: PMID 22345606

60. cholinephosphotransferase (1-16:1, 2-18:1), ER membrane (r_2533), EC 2.7.8.1, 2.7.8.2
   diglyceride (1-16:1, 2-18:1) + CDP-choline → H+ + CMP + phosphatidylcholine (1-16:1, 2-18:1)  (endoplasmic reticulum membrane)
   Genes: EPT1 [YHR123W] or CPT1 [YNL130C]
   Evidence: PMID 22345606

61. cholinephosphotransferase (1-18:0, 2-18:1), ER membrane (r_2534), EC 2.7.8.1, 2.7.8.2
   diglyceride (1-18:0, 2-18:1) + CDP-choline → H+ + CMP + phosphatidylcholine (1-18:0, 2-18:1)  (endoplasmic reticulum membrane)
   Genes: EPT1 [YHR123W] or CPT1 [YNL130C]
   Evidence: PMID 22345606

62. cholinephosphotransferase (1-18:1, 2-18:1), ER membrane (r_2535), EC 2.7.8.1, 2.7.8.2
   diglyceride (1-18:1, 2-18:1) + CDP-choline → H+ + CMP + phosphatidylcholine (1-18:1, 2-18:1)  (endoplasmic reticulum membrane)
   Genes: EPT1 [YHR123W] or CPT1 [YNL130C]
   Evidence: PMID 22345606

63. CL (1-16:0, 2-16:1, 3-16:0, 4-16:1) phospholipase (1-position), mitochondrial membrane (r_2584), EC 3.5.1.-
   H2O + cardiolipin (1-16:0, 2-16:1, 3-16:0, 4-16:1) → H+ + monolysocardiolipin (2-16:1, 3-16:0, 4-16:1) + palmitate  (mitochondrial membrane)
   Genes: CLD1 [YGR110W]
   Evidence: PMID 22345606

64. MLCL (2-16:1, 3-16:0, 4-16:1):PC (1-16:0, 2-16:1) acyltransferase, mitochondrial membrane (r_2620), EC 2.3.1.23
   monolysocardiolipin (2-16:1, 3-16:0, 4-16:1) + phosphatidylcholine (1-16:0, 2-16:1) ⇌ cardiolipin (1-16:1, 2-16:1, 3-16:0, 4-16:1) + 1-acylglycerophosphocholine (16:0)  (mitochondrial membrane)
   Genes: TAZ1 [YPR140W]
   Evidence: PMID 22345606

65. CL (1-16:1, 2-16:1, 3-16:0, 4-16:1) phospholipase (3-position), mitochondrial membrane (r_2605), EC 3.5.1.-
   H2O + cardiolipin (1-16:1, 2-16:1, 3-16:0, 4-16:1) → H+ + palmitate + monolysocardiolipin (1-16:1, 2-16:1, 4-16:1)  (mitochondrial membrane)
   Genes: CLD1 [YGR110W]
   Evidence: PMID 22345606

66. MLCL (1-16:1, 2-16:1, 4-16:1):PC (1-16:0, 2-16:1) acyltransferase, mitochondrial membrane (r_2732), EC 2.3.1.23
   monolysocardiolipin (1-16:1, 2-16:1, 4-16:1) + phosphatidylcholine (1-16:0, 2-16:1) ⇌ cardiolipin (1-16:1, 2-16:1, 3-16:1, 4-16:1) + 1-acylglycerophosphocholine (16:0)  (mitochondrial membrane)
   Genes: TAZ1 [YPR140W]
   Evidence: PMID 22345606

67. MLCL (2-16:1, 3-16:1, 4-16:1):PC (1-16:0, 2-16:1) acyltransferase, mitochondrial membrane (r_2628), EC 2.3.1.23
   monolysocardiolipin (2-16:1, 3-16:1, 4-16:1) + phosphatidylcholine (1-16:0, 2-16:1) ⇌ cardiolipin (1-16:1, 2-16:1, 3-16:1, 4-16:1) + 1-acylglycerophosphocholine (16:0)  (mitochondrial membrane)
   Genes: TAZ1 [YPR140W]
   Evidence: PMID 22345606

68. MLCL (2-16:1, 3-16:1, 4-16:1):PC (1-16:1, 2-16:1) acyltransferase, mitochondrial membrane (r_2629), EC 2.3.1.23
   monolysocardiolipin (2-16:1, 3-16:1, 4-16:1) + phosphatidylcholine (1-16:1, 2-16:1) ⇌ cardiolipin (1-16:1, 2-16:1, 3-16:1, 4-16:1) + 1-acylglycerophosphocholine (16:1)  (mitochondrial membrane)
   Genes: TAZ1 [YPR140W]
   Evidence: PMID 22345606

69. MLCL (2-16:1, 3-16:1, 4-16:1):PC (1-18:0, 2-16:1) acyltransferase, mitochondrial membrane (r_2630), EC 2.3.1.23
   monolysocardiolipin (2-16:1, 3-16:1, 4-16:1) + phosphatidylcholine (1-18:0, 2-16:1) ⇌ cardiolipin (1-16:1, 2-16:1, 3-16:1, 4-16:1) + 1-acylglycerophosphocholine (18:0)  (mitochondrial membrane)
   Genes: TAZ1 [YPR140W]
   Evidence: PMID 22345606

70. MLCL (2-16:1, 3-16:1, 4-16:1):PC (1-18:1, 2-16:1) acyltransferase, mitochondrial membrane (r_2631), EC 2.3.1.23
   monolysocardiolipin (2-16:1, 3-16:1, 4-16:1) + phosphatidylcholine (1-18:1, 2-16:1) ⇌ cardiolipin (1-16:1, 2-16:1, 3-16:1, 4-16:1) + 1-acylglycerophosphocholine (18:1)  (mitochondrial membrane)
   Genes: TAZ1 [YPR140W]
   Evidence: PMID 22345606

71. MLCL (1-16:1, 2-16:1, 4-16:1):PC (1-16:1, 2-16:1) acyltransferase, mitochondrial membrane (r_2733), EC 2.3.1.23
   monolysocardiolipin (1-16:1, 2-16:1, 4-16:1) + phosphatidylcholine (1-16:1, 2-16:1) ⇌ cardiolipin (1-16:1, 2-16:1, 3-16:1, 4-16:1) + 1-acylglycerophosphocholine (16:1)  (mitochondrial membrane)
   Genes: TAZ1 [YPR140W]
   Evidence: PMID 22345606

72. MLCL (1-16:1, 2-16:1, 4-16:1):PC (1-18:0, 2-16:1) acyltransferase, mitochondrial membrane (r_2734), EC 2.3.1.23
   monolysocardiolipin (1-16:1, 2-16:1, 4-16:1) + phosphatidylcholine (1-18:0, 2-16:1) ⇌ cardiolipin (1-16:1, 2-16:1, 3-16:1, 4-16:1) + 1-acylglycerophosphocholine (18:0)  (mitochondrial membrane)
   Genes: TAZ1 [YPR140W]
   Evidence: PMID 22345606

73. MLCL (1-16:1, 2-16:1, 4-16:1):PC (1-18:1, 2-16:1) acyltransferase, mitochondrial membrane (r_2735), EC 2.3.1.23
   monolysocardiolipin (1-16:1, 2-16:1, 4-16:1) + phosphatidylcholine (1-18:1, 2-16:1) ⇌ cardiolipin (1-16:1, 2-16:1, 3-16:1, 4-16:1) + 1-acylglycerophosphocholine (18:1)  (mitochondrial membrane)
   Genes: TAZ1 [YPR140W]
   Evidence: PMID 22345606

74. MLCL (2-16:1, 3-16:0, 4-16:1):PC (1-18:1, 2-16:1) acyltransferase, mitochondrial membrane (r_2623), EC 2.3.1.23
   monolysocardiolipin (2-16:1, 3-16:0, 4-16:1) + phosphatidylcholine (1-18:1, 2-16:1) ⇌ cardiolipin (1-16:1, 2-16:1, 3-16:0, 4-16:1) + 1-acylglycerophosphocholine (18:1)  (mitochondrial membrane)
   Genes: TAZ1 [YPR140W]
   Evidence: PMID 22345606

75. MLCL (2-16:1, 3-16:0, 4-16:1):PC (1-16:1, 2-16:1) acyltransferase, mitochondrial membrane (r_2621), EC 2.3.1.23
   monolysocardiolipin (2-16:1, 3-16:0, 4-16:1) + phosphatidylcholine (1-16:1, 2-16:1) ⇌ cardiolipin (1-16:1, 2-16:1, 3-16:0, 4-16:1) + 1-acylglycerophosphocholine (16:1)  (mitochondrial membrane)
   Genes: TAZ1 [YPR140W]
   Evidence: PMID 22345606

76. MLCL (2-16:1, 3-16:0, 4-16:1):PC (1-18:0, 2-16:1) acyltransferase, mitochondrial membrane (r_2622), EC 2.3.1.23
   monolysocardiolipin (2-16:1, 3-16:0, 4-16:1) + phosphatidylcholine (1-18:0, 2-16:1) ⇌ cardiolipin (1-16:1, 2-16:1, 3-16:0, 4-16:1) + 1-acylglycerophosphocholine (18:0)  (mitochondrial membrane)
   Genes: TAZ1 [YPR140W]
   Evidence: PMID 22345606

77. MLCL (2-16:1, 3-16:0, 4-16:1):PC (1-18:0, 2-18:1) acyltransferase, mitochondrial membrane (r_2626), EC 2.3.1.23
   monolysocardiolipin (2-16:1, 3-16:0, 4-16:1) + phosphatidylcholine (1-18:0, 2-18:1) ⇌ cardiolipin (1-18:1, 2-16:1, 3-16:0, 4-16:1) + 1-acylglycerophosphocholine (18:0)  (mitochondrial membrane)
   Genes: TAZ1 [YPR140W]
   Evidence: PMID 22345606

78. CL (1-18:1, 2-16:1, 3-16:0, 4-16:1) phospholipase (3-position), mitochondrial membrane (r_2611), EC 3.5.1.-
   H2O + cardiolipin (1-18:1, 2-16:1, 3-16:0, 4-16:1) → H+ + palmitate + monolysocardiolipin (1-18:1, 2-16:1, 4-16:1)  (mitochondrial membrane)
   Genes: CLD1 [YGR110W]
   Evidence: PMID 22345606

79. MLCL (1-18:1, 2-16:1, 4-16:1):PC (1-16:0, 2-16:1) acyltransferase, mitochondrial membrane (r_2764), EC 2.3.1.23
   monolysocardiolipin (1-18:1, 2-16:1, 4-16:1) + phosphatidylcholine (1-16:0, 2-16:1) ⇌ cardiolipin (1-18:1, 2-16:1, 3-16:1, 4-16:1) + 1-acylglycerophosphocholine (16:0)  (mitochondrial membrane)
   Genes: TAZ1 [YPR140W]
   Evidence: PMID 22345606

80. MLCL (2-16:1, 3-16:1, 4-16:1):PC (1-16:0, 2-18:1) acyltransferase, mitochondrial membrane (r_2632), EC 2.3.1.23
   monolysocardiolipin (2-16:1, 3-16:1, 4-16:1) + phosphatidylcholine (1-16:0, 2-18:1) ⇌ cardiolipin (1-18:1, 2-16:1, 3-16:1, 4-16:1) + 1-acylglycerophosphocholine (16:0)  (mitochondrial membrane)
   Genes: TAZ1 [YPR140W]
   Evidence: PMID 22345606

81. MLCL (2-16:1, 3-16:1, 4-16:1):PC (1-16:1, 2-18:1) acyltransferase, mitochondrial membrane (r_2633), EC 2.3.1.23
   monolysocardiolipin (2-16:1, 3-16:1, 4-16:1) + phosphatidylcholine (1-16:1, 2-18:1) ⇌ cardiolipin (1-18:1, 2-16:1, 3-16:1, 4-16:1) + 1-acylglycerophosphocholine (16:1)  (mitochondrial membrane)
   Genes: TAZ1 [YPR140W]
   Evidence: PMID 22345606

82. MLCL (2-16:1, 3-16:1, 4-16:1):PC (1-18:0, 2-18:1) acyltransferase, mitochondrial membrane (r_2634), EC 2.3.1.23
   monolysocardiolipin (2-16:1, 3-16:1, 4-16:1) + phosphatidylcholine (1-18:0, 2-18:1) ⇌ cardiolipin (1-18:1, 2-16:1, 3-16:1, 4-16:1) + 1-acylglycerophosphocholine (18:0)  (mitochondrial membrane)
   Genes: TAZ1 [YPR140W]
   Evidence: PMID 22345606

83. MLCL (2-16:1, 3-16:1, 4-16:1):PC (1-18:1, 2-18:1) acyltransferase, mitochondrial membrane (r_2635), EC 2.3.1.23
   monolysocardiolipin (2-16:1, 3-16:1, 4-16:1) + phosphatidylcholine (1-18:1, 2-18:1) ⇌ cardiolipin (1-18:1, 2-16:1, 3-16:1, 4-16:1) + 1-acylglycerophosphocholine (18:1)  (mitochondrial membrane)
   Genes: TAZ1 [YPR140W]
   Evidence: PMID 22345606

84. MLCL (1-18:1, 2-16:1, 4-16:1):PC (1-16:1, 2-16:1) acyltransferase, mitochondrial membrane (r_2765), EC 2.3.1.23
   monolysocardiolipin (1-18:1, 2-16:1, 4-16:1) + phosphatidylcholine (1-16:1, 2-16:1) ⇌ cardiolipin (1-18:1, 2-16:1, 3-16:1, 4-16:1) + 1-acylglycerophosphocholine (16:1)  (mitochondrial membrane)
   Genes: TAZ1 [YPR140W]
   Evidence: PMID 22345606

85. MLCL (1-18:1, 2-16:1, 4-16:1):PC (1-18:0, 2-16:1) acyltransferase, mitochondrial membrane (r_2766), EC 2.3.1.23
   monolysocardiolipin (1-18:1, 2-16:1, 4-16:1) + phosphatidylcholine (1-18:0, 2-16:1) ⇌ cardiolipin (1-18:1, 2-16:1, 3-16:1, 4-16:1) + 1-acylglycerophosphocholine (18:0)  (mitochondrial membrane)
   Genes: TAZ1 [YPR140W]
   Evidence: PMID 22345606

86. MLCL (1-18:1, 2-16:1, 4-16:1):PC (1-18:1, 2-16:1) acyltransferase, mitochondrial membrane (r_2767), EC 2.3.1.23
   monolysocardiolipin (1-18:1, 2-16:1, 4-16:1) + phosphatidylcholine (1-18:1, 2-16:1) ⇌ cardiolipin (1-18:1, 2-16:1, 3-16:1, 4-16:1) + 1-acylglycerophosphocholine (18:1)  (mitochondrial membrane)
   Genes: TAZ1 [YPR140W]
   Evidence: PMID 22345606

87. MLCL (2-16:1, 3-16:0, 4-16:1):PC (1-18:1, 2-18:1) acyltransferase, mitochondrial membrane (r_2627), EC 2.3.1.23
   monolysocardiolipin (2-16:1, 3-16:0, 4-16:1) + phosphatidylcholine (1-18:1, 2-18:1) ⇌ cardiolipin (1-18:1, 2-16:1, 3-16:0, 4-16:1) + 1-acylglycerophosphocholine (18:1)  (mitochondrial membrane)
   Genes: TAZ1 [YPR140W]
   Evidence: PMID 22345606

88. MLCL (2-16:1, 3-16:0, 4-16:1):PC (1-16:0, 2-18:1) acyltransferase, mitochondrial membrane (r_2624), EC 2.3.1.23
   monolysocardiolipin (2-16:1, 3-16:0, 4-16:1) + phosphatidylcholine (1-16:0, 2-18:1) ⇌ cardiolipin (1-18:1, 2-16:1, 3-16:0, 4-16:1) + 1-acylglycerophosphocholine (16:0)  (mitochondrial membrane)
   Genes: TAZ1 [YPR140W]
   Evidence: PMID 22345606

89. MLCL (2-16:1, 3-16:0, 4-16:1):PC (1-16:1, 2-18:1) acyltransferase, mitochondrial membrane (r_2625), EC 2.3.1.23
   monolysocardiolipin (2-16:1, 3-16:0, 4-16:1) + phosphatidylcholine (1-16:1, 2-18:1) ⇌ cardiolipin (1-18:1, 2-16:1, 3-16:0, 4-16:1) + 1-acylglycerophosphocholine (16:1)  (mitochondrial membrane)
   Genes: TAZ1 [YPR140W]
   Evidence: PMID 22345606